Pathway: Amino sugar and nucleotide sugar metabolism - Wolbachia endosymbiont of Brugia pahangi
KEGG pathway web00520
Organism: Wolbachia endosymbiont of Brugia pahangi (Prokaryotes > Bacteria > Alphaproteobacteria > Wolbachia)
Genes are placed on KEGG's reference pathway by orthology. The organism may not use every step.
Class: Metabolism > Glycan biosynthesis and metabolism

## UDP-MurNAc biosynthesis, Fru-6P => UDP-MurNAc (module M00995, partly present)
(1) D-Fructose 6-phosphate => D-Glucosamine 6-phosphate. L-Glutamine + D-Fructose 6-phosphate <=> L-Glutamate + D-Glucosamine 6-phosphate (R00768, EC 2.6.1.16). Catalysed by glutamine---fructose-6-phosphate transaminase (isomerizing): glmS (WBP_0629).
(2) D-Glucosamine 6-phosphate <=> alpha-D-Glucosamine 1-phosphate. Reaction R02060. No gene is listed for this step.
(3) alpha-D-Glucosamine 1-phosphate => N-Acetyl-alpha-D-glucosamine 1-phosphate. Acetyl-CoA + alpha-D-Glucosamine 1-phosphate <=> CoA + N-Acetyl-alpha-D-glucosamine 1-phosphate (R05332, EC 2.3.1.157). Catalysed by bifunctional UDP-N-acetylglucosamine pyrophosphorylase / glucosamine-1-phosphate N-acetyltransferase: WBP_0961.
(4) N-Acetyl-alpha-D-glucosamine 1-phosphate => UDP-N-acetyl-alpha-D-glucosamine. UTP + N-Acetyl-alpha-D-glucosamine 1-phosphate <=> Diphosphate + UDP-N-acetyl-alpha-D-glucosamine (R00416, EC 2.7.7.23). Catalysed by bifunctional UDP-N-acetylglucosamine pyrophosphorylase / glucosamine-1-phosphate N-acetyltransferase: WBP_0961.
(5) UDP-N-acetyl-alpha-D-glucosamine => UDP-N-acetyl-3-(1-carboxyvinyl)-D-glucosamine. Phosphoenolpyruvate + UDP-N-acetyl-alpha-D-glucosamine <=> UDP-N-acetyl-3-(1-carboxyvinyl)-D-glucosamine + Orthophosphate (R00660, EC 2.5.1.7). Catalysed by UDP-N-acetylglucosamine 1-carboxyvinyltransferase: murA (WBP_0882).
(6) UDP-N-acetyl-3-(1-carboxyvinyl)-D-glucosamine => UDP-N-acetylmuramate. UDP-N-acetylmuramate + NAD+ <=> UDP-N-acetyl-3-(1-carboxyvinyl)-D-glucosamine + NADH + H+ (R03191, EC 1.3.1.98). Catalysed by UDP-N-acetylmuramate dehydrogenase: murB (WBP_1019). Alternatively: UDP-N-acetylmuramate + NADP+ <=> UDP-N-acetyl-3-(1-carboxyvinyl)-D-glucosamine + NADPH + H+ (R03192, EC 1.3.1.98). Catalysed by UDP-N-acetylmuramate dehydrogenase: murB.

## Further reactions
D-Mannose 6-phosphate <=> D-Mannose 1-phosphate (R01818, EC 5.4.2.8). Catalysed by phosphomannomutase: WBP_0239.
